Cardiolipin Biosynthesis CL(11:0/12:0/14:0/a-17:0) (PW184743)

Organism: Homo sapiens
Category: Metabolic

Description:
Cardiolipin (CL) is an important component of the inner mitochondrial membrane where it constitutes about 20% of the total lipid composition. It is essential for the optimal function of numerous enzymes that are involved in mitochondrial energy metabolism (Wikipedia). Cardiolipin biosynthesis occurs mainly in the mitochondria, but there also exists an alternative synthesis route for CDP-diacylglycerol that takes place in the endoplasmic reticulum. This second route may supplement this pathway. All membrane-localized enzymes are coloured dark green in the image. First, dihydroxyacetone phosphate (or glycerone phosphate) from glycolysis is used by the cytosolic enzyme glycerol-3-phosphate dehydrogenase [NAD(+)] to synthesize sn-glycerol 3-phosphate. Second, the mitochondrial outer membrane enzyme glycerol-3-phosphate acyltransferase esterifies an acyl-group to the sn-1 position of sn-glycerol 3-phosphate to form 1-acyl-sn-glycerol 3-phosphate (lysophosphatidic acid or LPA). Third, the enzyme 1-acyl-sn-glycerol-3-phosphate acyltransferase converts LPA into phosphatidic acid (PA or 1,2-diacyl-sn-glycerol 3-phosphate) by esterifying an acyl-group to the sn-2 position of the glycerol backbone. PA is then transferred to the inner mitochondrial membrane to continue cardiolipin synthesis. Fourth, magnesium-dependent phosphatidate cytidylyltransferase catalyzes the conversion of PA into CDP-diacylglycerol. Fifth, CDP-diacylglycerol--glycerol-3-phosphate 3-phosphatidyltransferase synthesizes phosphatidylglycerophosphate (PGP). Sixth, phosphatidylglycerophosphatase and protein-tyrosine phosphatase dephosphorylates PGP to form phosphatidylglycerol (PG). Last, cardiolipin synthase catalyzes the synthesis of cardiolipin by transferring a phosphatidyl group from a second CDP-diacylglycerol to PG. It requires a divalent metal cation cofactor.

Proteins:
Glycerol-3-phosphate dehydrogenase [NAD(+)], cytoplasmic (GPD1, P21695); 1-Acyl-sn-glycerol-3-phosphate acyltransferase epsilon (AGPAT5, Q9NUQ2); Phosphatidate cytidylyltransferase 2 (CDS2, O95674); CDP-diacylglycerol--glycerol-3-phosphate 3-phosphatidyltransferase, mitochondrial (PGS1, Q32NB8); Phosphatidylglycerophosphatase and protein-tyrosine phosphatase 1 (PTPMT1, Q8WUK0); Cardiolipin synthase (CRLS1, Q9UJA2); Glycerol-3-phosphate acyltransferase

Genes in the diagram:
GPAM

Metabolites:
Coenzyme A; Cytidine monophosphate; Cytidine triphosphate; Dihydroxyacetone phosphate; Glycerol 3-phosphate; Hydrogen Ion; Lauroyl-CoA; NAD; NADH; PG(16:0/16:0); Phosphate; Pyrophosphate; Undecanoyl-CoA; Water

Reactions among these elements:
1. Dihydroxyacetone phosphate + NADH => Glycerol 3-phosphate + NAD; catalysed by Glycerol-3-phosphate dehydrogenase [NAD(+)], cytoplasmic (GPD1)

References:
PMID 16678169, PMID 21173190, PMID 22409430, PMID 18238778, PMID 16460752